Biosynthesis of secondary metabolites - Prosopis cineraria (part 1 of 6)
KEGG pathway pcin01110
Organism: Prosopis cineraria (Eukaryotes > Plants > Eudicots > Pea family)
Projected from a reference pathway through KEGG orthologs, so not all of it need apply to this organism.
Class: Pathway map

## Phytosterol biosynthesis, squalene 2,3-epoxide => campesterol/sitosterol (module M00917, complete in this genome)
Step 1: (S)-2,3-Epoxysqualene <=> Cycloartenol (R03200, EC 5.4.99.8). Catalysed by cycloartenol synthase: 129287483.
Step 2: Cycloartenol <=> 24-Methylidenecycloartanol. Cycloartenol + S-Adenosyl-L-methionine <=> 24-Methylidenecycloartanol + S-Adenosyl-L-homocysteine (R07481, EC 2.1.1.41). Catalysed by sterol 24-C-methyltransferase: 129296047, 129315800.
Step 3: 24-Methylidenecycloartanol <=> 3beta-Hydroxy-4beta,14alpha-dimethyl-9beta,19-cyclo-5alpha-ergost-24(24(1))-en-4alpha-carboxylate. 24-Methylidenecycloartanol + 6 Ferrocytochrome b5 + 3 Oxygen + 6 H+ <=> 3beta-Hydroxy-4beta,14alpha-dimethyl-9beta,19-cyclo-5alpha-ergost-24(24(1))-en-4alpha-carboxylate + 6 Ferricytochrome b5 + 4 H2O (R12377, EC 1.14.18.10). Catalysed by plant 4,4-dimethylsterol C-4alpha-methyl-monooxygenase: 129288105, 129311756, 129321842.
Step 4: 3beta-Hydroxy-4beta,14alpha-dimethyl-9beta,19-cyclo-5alpha-ergost-24(24(1))-en-4alpha-carboxylate <=> Cycloeucalenone. 3beta-Hydroxy-4beta,14alpha-dimethyl-9beta,19-cyclo-5alpha-ergost-24(24(1))-en-4alpha-carboxylate + NAD+ <=> Cycloeucalenone + NADH + CO2 + H+ (R12371, EC 1.1.1.418). Catalysed by plant 3beta-hydroxysteroid-4alpha-carboxylate 3-dehydrogenase: 129298404, 129302399.
Step 5: Cycloeucalenone <=> Cycloeucalenol. Reaction R12399. No gene is listed for this step.
Step 6: Cycloeucalenol <=> Obtusifoliol (R03775, EC 5.5.1.9). Catalysed by cycloeucalenol cycloisomerase: 129320683.
Step 7: Obtusifoliol <=> 4alpha-Methyl-5alpha-ergosta-8,14,24(28)-trien-3beta-ol. Obtusifoliol + 3 [Reduced NADPH---hemoprotein reductase] + 3 Oxygen <=> 4alpha-Methyl-5alpha-ergosta-8,14,24(28)-trien-3beta-ol + Formate + 3 [Oxidized NADPH---hemoprotein reductase] + 4 H2O (R05731, EC 1.14.14.154). Catalysed by sterol 14alpha-demethylase: 129288567.
Step 8: 4alpha-Methyl-5alpha-ergosta-8,14,24(28)-trien-3beta-ol <=> 4alpha-Methylfecosterol. 4alpha-Methyl-5alpha-ergosta-8,14,24(28)-trien-3beta-ol + NADPH + H+ <=> 4alpha-Methylfecosterol + NADP+ (R07483, EC 1.3.1.70). Catalysed by Delta14-sterol reductase: 129292484.
Step 9: 4alpha-Methylfecosterol <=> 24-Methylenelophenol (R07484, EC 5.3.3.5). Catalysed by cholestenol Delta-isomerase: 129293784, 129319498.
Step 10: 24-Methylenelophenol <=> 24-Ethylidenelophenol. S-Adenosyl-L-methionine + 24-Methylenelophenol <=> S-Adenosyl-L-homocysteine + 24-Ethylidenelophenol (R05776, EC 2.1.1.143). Catalysed by 24-methylenesterol C-methyltransferase: 129286958, 129301624.
Step 11: 24-Ethylidenelophenol <=> 4alpha-Carboxy-stigmasta-7,24(24(1))-dien-3beta-ol. 24-Ethylidenelophenol + 6 Ferrocytochrome b5 + 3 Oxygen + 6 H+ <=> 4alpha-Carboxy-stigmasta-7,24(24(1))-dien-3beta-ol + 6 Ferricytochrome b5 + 4 H2O (R12379, EC 1.14.18.11). Catalysed by plant 4alpha-monomethylsterol monooxygenase: 129313697, 129315857.
Step 12: 4alpha-Carboxy-stigmasta-7,24(24(1))-dien-3beta-ol <=> Avenastenone. 4alpha-Carboxy-stigmasta-7,24(24(1))-dien-3beta-ol + NAD+ <=> Avenastenone + NADH + CO2 + H+ (R12376, EC 1.1.1.418). Catalysed by plant 3beta-hydroxysteroid-4alpha-carboxylate 3-dehydrogenase: 129298404, 129302399.
Step 13: Avenastenone <=> Delta7-Avenasterol. Reaction R12401. No gene is listed for this step.
Step 14: Delta7-Avenasterol <=> 5-Dehydroavenasterol. Delta7-Avenasterol + 2 Ferrocytochrome b5 + Oxygen + 2 H+ <=> 5-Dehydroavenasterol + 2 Ferricytochrome b5 + 2 H2O (R07486, EC 1.14.19.20). Catalysed by Delta7-sterol 5-desaturase: 129290136, 129293829.
Step 15: 5-Dehydroavenasterol <=> Isofucosterol (R07487, EC 1.3.1.21). Catalysed by 7-dehydrocholesterol reductase: 129287983.
Step 16: Isofucosterol <=> beta-Sitosterol. Isofucosterol + NADPH + H+ <=> beta-Sitosterol + NADP+ (R07488, EC 1.3.1.-). Catalysed by Delta24-sterol reductase: 129322302.
Step 17: From the product of step 9: 24-Methylenelophenol <=> 3beta-Hydroxyergosta-7,24(24(1))-dien-4alpha-carboxylate. 24-Methylenelophenol + 6 Ferrocytochrome b5 + 3 Oxygen + 6 H+ <=> 3beta-Hydroxyergosta-7,24(24(1))-dien-4alpha-carboxylate + 6 Ferricytochrome b5 + 4 H2O (R12378, EC 1.14.18.11). Catalysed by plant 4alpha-monomethylsterol monooxygenase: 129313697, 129315857.
Step 18: 3beta-Hydroxyergosta-7,24(24(1))-dien-4alpha-carboxylate <=> Episterone. 3beta-Hydroxyergosta-7,24(24(1))-dien-4alpha-carboxylate + NAD+ <=> Episterone + NADH + CO2 + H+ (R12375, EC 1.1.1.418). Catalysed by plant 3beta-hydroxysteroid-4alpha-carboxylate 3-dehydrogenase: 129298404, 129302399.
Step 19: Episterone <=> Episterol. Reaction R12400. No gene is listed for this step.
Step 20: Episterol <=> 5-Dehydroepisterol. Episterol + 2 Ferrocytochrome b5 + Oxygen + 2 H+ <=> 5-Dehydroepisterol + 2 Ferricytochrome b5 + 2 H2O (R07491, EC 1.14.19.20). Catalysed by Delta7-sterol 5-desaturase: 129290136, 129293829.
Step 21: 5-Dehydroepisterol <=> 24-Methylenecholesterol (R07492, EC 1.3.1.21). Catalysed by 7-dehydrocholesterol reductase: 129287983.
Step 22: 24-Methylenecholesterol <=> Campesterol. 24-Methylenecholesterol + NADPH + H+ <=> Campesterol + NADP+ (R07493, EC 1.3.1.-). Catalysed by Delta24-sterol reductase: 129322302.

## Jasmonic acid biosynthesis (module M00113, complete in this genome)
Step 1: (9Z,12Z,15Z)-Octadecatrienoic acid <=> 13(S)-HPOT. (9Z,12Z,15Z)-Octadecatrienoic acid + Oxygen <=> 13(S)-HPOT (R07869, EC 1.13.11.12). Catalysed by lipoxygenase: 129285393, 129285444, 129285450, 129286517, 129288959, 129290294, 129291529, 129296613, 129299197, 129299199, 129303335, 129303958, 129310180, 129313189, 129313406.
Step 2: 13(S)-HPOT <=> (9Z,15Z)-(13S)-12,13-Epoxyoctadeca-9,11,15-trienoic acid. 13(S)-HPOT <=> (9Z,15Z)-(13S)-12,13-Epoxyoctadeca-9,11,15-trienoic acid + H2O (R07863, EC 4.2.1.92). Catalysed by hydroperoxide dehydratase: 129286959, 129290945, 129292545, 129293261, 129293530, 129293834, 129297602, 129298313, 129301934, 129319095.
Step 3: (9Z,15Z)-(13S)-12,13-Epoxyoctadeca-9,11,15-trienoic acid <=> (9S,13S,15Z)-12-Oxophyto-10,15-dienoate (R03402, EC 5.3.99.6). Catalysed by allene oxide cyclase: 129293391, 129311134.
Step 4: (9S,13S,15Z)-12-Oxophyto-10,15-dienoate <=> (9S,13S,15Z)-12-Oxo-10,11-dihydrophyto-15-enoate. (9S,13S,15Z)-12-Oxo-10,11-dihydrophyto-15-enoate + NADP+ <=> (9S,13S,15Z)-12-Oxophyto-10,15-dienoate + NADPH + H+ (R03401, EC 1.3.1.42). Catalysed by 12-oxophytodienoic acid reductase: 129295327, 129298607, 129298609, 129303528, 129303769, 129310072, 129313318, 129313319, 129313321, 129313667, 129314231, 129314655.
Step 5: (9S,13S,15Z)-12-Oxo-10,11-dihydrophyto-15-enoate <=> OPC8-CoA. ATP + (9S,13S,15Z)-12-Oxo-10,11-dihydrophyto-15-enoate + CoA <=> AMP + Diphosphate + OPC8-CoA (R07887, EC 6.2.1.-). Catalysed by OPC-8:0 CoA ligase 1: 129289795, 129299739, 129301515, 129321299.
Step 6: OPC8-CoA <=> trans-2-Enoyl-OPC8-CoA. OPC8-CoA + FAD <=> trans-2-Enoyl-OPC8-CoA + FADH2 (R07888, EC 1.3.3.6). Catalysed by acyl-CoA oxidase: 129288224, 129299287, 129299370, 129300708, 129301192, 129311640, 129316271, 129320698, 129321349.
Step 7: trans-2-Enoyl-OPC8-CoA <=> 3-Oxo-OPC8-CoA. 3-Hydroxy-OPC8-CoA <=> trans-2-Enoyl-OPC8-CoA + H2O (R07889, EC 4.2.1.17). Catalysed by enoyl-CoA hydratase/3-hydroxyacyl-CoA dehydrogenase: 129309106, 129320051. Alternatively: 3-Hydroxy-OPC8-CoA + NAD+ <=> 3-Oxo-OPC8-CoA + NADH + H+ (R07890, EC 1.1.1.211, 1.1.1.35). Catalysed by enoyl-CoA hydratase/3-hydroxyacyl-CoA dehydrogenase: 129309106, 129320051.
Step 8: 3-Oxo-OPC8-CoA <=> OPC6-CoA. OPC6-CoA + Acetyl-CoA <=> CoA + 3-Oxo-OPC8-CoA (R07891, EC 2.3.1.16). Catalysed by acetyl-CoA acyltransferase 1: 129288724, 129298753, 129309056, 129322516.
Step 9: OPC6-CoA <=> trans-2-Enoyl-OPC6-CoA. OPC6-CoA + FAD <=> trans-2-Enoyl-OPC6-CoA + FADH2 (R07892, EC 1.3.3.6). Catalysed by acyl-CoA oxidase: 129288224, 129299287, 129299370, 129300708, 129301192, 129311640, 129316271, 129320698, 129321349.
Step 10: trans-2-Enoyl-OPC6-CoA <=> 3-Oxo-OPC6-CoA. 3-Hydroxy-OPC6-CoA <=> trans-2-Enoyl-OPC6-CoA + H2O (R07893, EC 4.2.1.17). Catalysed by enoyl-CoA hydratase/3-hydroxyacyl-CoA dehydrogenase: 129309106, 129320051. Alternatively: 3-Hydroxy-OPC6-CoA + NAD+ <=> 3-Oxo-OPC6-CoA + NADH + H+ (R07894, EC 1.1.1.211, 1.1.1.35). Catalysed by enoyl-CoA hydratase/3-hydroxyacyl-CoA dehydrogenase: 129309106, 129320051.
Step 11: 3-Oxo-OPC6-CoA <=> OPC4-CoA. OPC4-CoA + Acetyl-CoA <=> CoA + 3-Oxo-OPC6-CoA (R07895, EC 2.3.1.16). Catalysed by acetyl-CoA acyltransferase 1: 129288724, 129298753, 129309056, 129322516.
Step 12: OPC4-CoA <=> trans-2-Enoyl-OPC4-CoA. OPC4-CoA + FAD <=> trans-2-Enoyl-OPC4-CoA + FADH2 (R07896, EC 1.3.3.6). Catalysed by acyl-CoA oxidase: 129288224, 129299287, 129299370, 129300708, 129301192, 129311640, 129316271, 129320698, 129321349.
Step 13: trans-2-Enoyl-OPC4-CoA <=> 3-Oxo-OPC4-CoA. 3-Hydroxy-OPC4-CoA <=> trans-2-Enoyl-OPC4-CoA + H2O (R07897, EC 4.2.1.17). Catalysed by enoyl-CoA hydratase/3-hydroxyacyl-CoA dehydrogenase: 129309106, 129320051. Alternatively: 3-Hydroxy-OPC4-CoA + NAD+ <=> 3-Oxo-OPC4-CoA + NADH + H+ (R07898, EC 1.1.1.211, 1.1.1.35). Catalysed by enoyl-CoA hydratase/3-hydroxyacyl-CoA dehydrogenase: 129309106, 129320051.
Step 14: 3-Oxo-OPC4-CoA <=> (+)-7-Isojasmonic acid CoA. (+)-7-Isojasmonic acid CoA + Acetyl-CoA <=> CoA + 3-Oxo-OPC4-CoA (R07899, EC 2.3.1.16). Catalysed by acetyl-CoA acyltransferase 1: 129288724, 129298753, 129309056, 129322516.
Step 15: (+)-7-Isojasmonic acid CoA => (+)-7-Isojasmonic acid. Reaction R07902. No gene is listed for this step.

## Monolignol biosynthesis, phenylalanine/tyrosine => monolignol (module M00039, complete in this genome)
Step 1: L-Phenylalanine <=> trans-Cinnamate. L-Phenylalanine <=> trans-Cinnamate + Ammonia (R00697, EC 4.3.1.24). Catalysed by phenylalanine ammonia-lyase: 129300521, 129304348, 129306018, 129313365, 129315623, 129318588.
Step 2: trans-Cinnamate <=> 4-Coumarate. trans-Cinnamate + [Reduced NADPH---hemoprotein reductase] + Oxygen <=> 4-Coumarate + [Oxidized NADPH---hemoprotein reductase] + H2O (R02253, EC 1.14.14.91). Catalysed by trans-cinnamate 4-monooxygenase: 129313475, 129318156.
Step 3: New starting compound: L-Tyrosine <=> 4-Coumarate. Reaction R00737. No gene is listed for this step.
Step 4: 4-Coumarate <=> p-Coumaroyl-CoA. ATP + 4-Coumarate + CoA <=> AMP + Diphosphate + p-Coumaroyl-CoA (R01616, EC 6.2.1.12). Catalysed by 4-coumarate--CoA ligase: 129288513, 129295460, 129297918, 129297919, 129302293, 129309133, 129309333, 129310046, 129313651, 129315561, 129319299, 129322069.
Step 5: p-Coumaroyl-CoA <=> 4-Hydroxycinnamyl aldehyde. 4-Hydroxycinnamyl aldehyde + CoA + NADP+ <=> p-Coumaroyl-CoA + NADPH + H+ (R01615, EC 1.2.1.44). Catalysed by cinnamoyl-CoA reductase: 129287686, 129291856, 129304247, 129304248, 129321549.
Step 6: 4-Hydroxycinnamyl aldehyde <=> 4-Coumaryl alcohol. 4-Hydroxycinnamyl aldehyde + NADPH + H+ <=> 4-Coumaryl alcohol + NADP+ (R07437, EC 1.1.1.195). Catalysed by cinnamyl-alcohol dehydrogenase: 129285413, 129298728, 129303945, 129311698, 129320582; cinnamyl-alcohol dehydrogenase: 129285057, 129304434, 129304956, 129305145, 129305146, 129306403.
Step 7: From the product of step 4: p-Coumaroyl-CoA <=> 4-Coumaroylshikimate. p-Coumaroyl-CoA + Shikimate <=> CoA + 4-Coumaroylshikimate (R02416, EC 2.3.1.133). Catalysed by shikimate O-hydroxycinnamoyltransferase: 129288712, 129288910, 129290690, 129290730, 129291622, 129291703, 129291827, 129291843, 129295204, 129296169, 129297807, 129302397, 129305572, 129307264, 129307852, 129308119, 129308293, 129308946, 129308947, 129308966, 129308968, 129308970, 129308971, 129309689, 129309854, 129309944, 129316508.
Step 8: 4-Coumaroylshikimate <=> 5-O-Caffeoylshikimic acid. 4-Coumaroylshikimate + [Reduced NADPH---hemoprotein reductase] + Oxygen <=> 5-O-Caffeoylshikimic acid + [Oxidized NADPH---hemoprotein reductase] + H2O (R06582, EC 1.14.14.96). Catalysed by 5-O-(4-coumaroyl)-D-quinate 3'-monooxygenase: 129311613.
Step 9: 5-O-Caffeoylshikimic acid <=> Caffeoyl-CoA. 5-O-Caffeoylshikimic acid + CoA <=> Caffeoyl-CoA + Shikimate (R07433, EC 2.3.1.133). Catalysed by shikimate O-hydroxycinnamoyltransferase: 129288712, 129288910, 129290690, 129290730, 129291622, 129291703, 129291827, 129291843, 129295204, 129296169, 129297807, 129302397, 129305572, 129307264, 129307852, 129308119, 129308293, 129308946, 129308947, 129308966, 129308968, 129308970, 129308971, 129309689, 129309854, 129309944, 129316508.
Step 10: Caffeoyl-CoA <=> Feruloyl-CoA. S-Adenosyl-L-methionine + Caffeoyl-CoA <=> S-Adenosyl-L-homocysteine + Feruloyl-CoA (R01942, EC 2.1.1.104). Catalysed by caffeoyl-CoA O-methyltransferase: 129287058, 129288223, 129293536, 129293538, 129295746, 129295748, 129296313, 129296315, 129303814, 129310401, 129311337.
Step 11: Feruloyl-CoA <=> Coniferyl aldehyde. Coniferyl aldehyde + CoA + NADP+ <=> Feruloyl-CoA + NADPH + H+ (R02193, EC 1.2.1.44). Catalysed by cinnamoyl-CoA reductase: 129287686, 129291856, 129304247, 129304248, 129321549.
Step 12: Coniferyl aldehyde <=> Coniferyl alcohol. Coniferyl alcohol + NADP+ <=> Coniferyl aldehyde + NADPH + H+ (R02593, EC 1.1.1.195). Catalysed by cinnamyl-alcohol dehydrogenase: 129285413, 129298728, 129303945, 129311698, 129320582; cinnamyl-alcohol dehydrogenase: 129285057, 129304434, 129304956, 129305145, 129305146, 129306403.
Step 13: From the product of step 11: Coniferyl aldehyde <=> 5-Hydroxyconiferaldehyde. Coniferyl aldehyde + NADPH + H+ + Oxygen <=> 5-Hydroxyconiferaldehyde + NADP+ + H2O (R06572, EC 1.14.13.-). Catalysed by ferulate-5-hydroxylase: 129284462, 129292006, 129310418.
Step 14: 5-Hydroxyconiferaldehyde <=> Sinapoyl aldehyde. 5-Hydroxyconiferaldehyde + S-Adenosyl-L-methionine <=> Sinapoyl aldehyde + S-Adenosyl-L-homocysteine (R06576, EC 2.1.1.68). Catalysed by caffeic acid 3-O-methyltransferase / acetylserotonin O-methyltransferase / flavone 3'-O-methyltransferase: 129288030, 129288417, 129303975, 129304011, 129304160, 129313942, 129313943, 129314378.
Step 15: Sinapoyl aldehyde <=> Sinapyl alcohol. Sinapyl alcohol + NADP+ <=> Sinapoyl aldehyde + NADPH + H+ (R03918, EC 1.1.1.195). Catalysed by cinnamyl-alcohol dehydrogenase: 129285413, 129298728, 129303945, 129311698, 129320582; cinnamyl-alcohol dehydrogenase: 129285057, 129304434, 129304956, 129305145, 129305146, 129306403.

## Tocopherol/tocotorienol biosynthesis, homogentisate + phytyl/geranylgeranyl-PP => tocopherol/tocotorienol (module M00112, complete in this genome)
Step 1: Phytyl diphosphate + Homogentisate <=> 2-Methyl-6-phytylquinol. Phytyl diphosphate + Homogentisate <=> 2-Methyl-6-phytylquinol + Diphosphate + CO2 (R07500, EC 2.5.1.115). Catalysed by homogentisate phytyltransferase / homogentisate geranylgeranyltransferase: 129308701.
Step 2: 2-Methyl-6-phytylquinol <=> 2,3-Dimethyl-5-phytylquinol. 2-Methyl-6-phytylquinol + S-Adenosyl-L-methionine <=> 2,3-Dimethyl-5-phytylquinol + S-Adenosyl-L-homocysteine (R07501, EC 2.1.1.295). Catalysed by MPBQ/MSBQ methyltransferase: 129307123, 129319980.
Step 3: 2,3-Dimethyl-5-phytylquinol <=> gamma-Tocopherol (R07502, EC 5.5.1.24). Catalysed by tocopherol cyclase: 129302420, 129302421.
Step 4: gamma-Tocopherol <=> alpha-Tocopherol. S-Adenosyl-L-methionine + gamma-Tocopherol <=> S-Adenosyl-L-homocysteine + alpha-Tocopherol (R07236, EC 2.1.1.95). Catalysed by tocopherol O-methyltransferase: 129312705.
Step 5: From the product of step 1: 2-Methyl-6-phytylquinol <=> delta-Tocopherol (R07503, EC 5.5.1.24). Catalysed by tocopherol cyclase: 129302420, 129302421.
Step 6: delta-Tocopherol <=> beta-Tocopherol. delta-Tocopherol + S-Adenosyl-L-methionine <=> beta-Tocopherol + S-Adenosyl-L-homocysteine (R07504, EC 2.1.1.95). Catalysed by tocopherol O-methyltransferase: 129312705.
Step 7: From the substrate of step 1: Geranylgeranyl diphosphate + Homogentisate <=> 6-Geranylgeranyl-2-methylbenzene-1,4-diol. Geranylgeranyl diphosphate + Homogentisate <=> Diphosphate + 6-Geranylgeranyl-2-methylbenzene-1,4-diol + CO2 (R10708, EC 2.5.1.116). Catalysed by homogentisate phytyltransferase / homogentisate geranylgeranyltransferase: 129308701.
Step 8: 6-Geranylgeranyl-2-methylbenzene-1,4-diol <=> 6-Geranylgeranyl-2,3-dimethylbenzene-1,4-diol. S-Adenosyl-L-methionine + 6-Geranylgeranyl-2-methylbenzene-1,4-diol <=> S-Adenosyl-L-homocysteine + 6-Geranylgeranyl-2,3-dimethylbenzene-1,4-diol (R10710, EC 2.1.1.295). Catalysed by MPBQ/MSBQ methyltransferase: 129307123, 129319980.
Step 9: 6-Geranylgeranyl-2,3-dimethylbenzene-1,4-diol <=> gamma-Tocotrienol. gamma-Tocotrienol <=> 6-Geranylgeranyl-2,3-dimethylbenzene-1,4-diol (R10624, EC 5.5.1.24). Catalysed by tocopherol cyclase: 129302420, 129302421.
Step 10: gamma-Tocotrienol <=> alpha-Tocotrienol. S-Adenosyl-L-methionine + gamma-Tocotrienol <=> S-Adenosyl-L-homocysteine + alpha-Tocotrienol (R10491, EC 2.1.1.95). Catalysed by tocopherol O-methyltransferase: 129312705.
Step 11: From the product of step 7: 6-Geranylgeranyl-2-methylbenzene-1,4-diol <=> delta-Tocotrienol. delta-Tocotrienol <=> 6-Geranylgeranyl-2-methylbenzene-1,4-diol (R10623, EC 5.5.1.24). Catalysed by tocopherol cyclase: 129302420, 129302421.
Step 12: delta-Tocotrienol <=> beta-Tocotrienol. S-Adenosyl-L-methionine + delta-Tocotrienol <=> S-Adenosyl-L-homocysteine + beta-Tocotrienol (R10492, EC 2.1.1.95). Catalysed by tocopherol O-methyltransferase: 129312705.

## Lycopene biosynthesis, geranylgeranyl-PP => lycopene (module M00097, complete in this genome)
Step 1: Geranylgeranyl diphosphate <=> Prephytoene diphosphate. 2 Geranylgeranyl diphosphate <=> Diphosphate + Prephytoene diphosphate (R02065, EC 2.5.1.32). Catalysed by 15-cis-phytoene synthase: 129297273, 129302010, 129309874.
Step 2: Prephytoene diphosphate <=> 15-cis-Phytoene. Prephytoene diphosphate <=> Diphosphate + 15-cis-Phytoene (R04218, EC 2.5.1.32). Catalysed by 15-cis-phytoene synthase: 129297273, 129302010, 129309874.
Step 3: 15-cis-Phytoene <=> 15,9'-dicis-Phytofluene. 15-cis-Phytoene + Plastoquinone <=> 15,9'-dicis-Phytofluene + Plastoquinol (R09653, EC 1.3.5.5). Catalysed by 15-cis-phytoene desaturase: 129308598.
Step 4: 15,9'-dicis-Phytofluene <=> 9,15,9'-tricis-zeta-Carotene. 15,9'-dicis-Phytofluene + Plastoquinone <=> 9,15,9'-tricis-zeta-Carotene + Plastoquinol (R09654, EC 1.3.5.5). Catalysed by 15-cis-phytoene desaturase: 129308598.
Step 5: 9,15,9'-tricis-zeta-Carotene <=> 9,9'-dicis-zeta-Carotene (R09655, EC 5.2.1.12). Catalysed by zeta-carotene isomerase: 129309465.
Step 6: 9,9'-dicis-zeta-Carotene <=> 7,9,9'-tricis-Neurosporene. 9,9'-dicis-zeta-Carotene + Quinone <=> 7,9,9'-tricis-Neurosporene + Hydroquinone (R09656, EC 1.3.5.6). Catalysed by zeta-carotene desaturase: 129306399.
Step 7: 7,9,9'-tricis-Neurosporene <=> 7,9,7',9'-tetracis-Lycopene. 7,9,9'-tricis-Neurosporene + Quinone <=> 7,9,7',9'-tetracis-Lycopene + Hydroquinone (R09658, EC 1.3.5.6). Catalysed by zeta-carotene desaturase: 129306399.
Step 8: 7,9,7',9'-tetracis-Lycopene <=> Lycopene (R07512, EC 5.2.1.13). Catalysed by prolycopene isomerase: 129306266.
Step 9: From the product of step 2: 15-cis-Phytoene <=> all-trans-Phytofluene. Reaction R09692. No gene is listed for this step.
Step 10: all-trans-Phytofluene <=> all-trans-zeta-Carotene. all-trans-Phytofluene + Acceptor <=> all-trans-zeta-Carotene + Reduced acceptor (R04787, EC 1.3.5.5). Catalysed by 15-cis-phytoene desaturase: 129308598.
Step 11: all-trans-zeta-Carotene <=> all-trans-Neurosporene. all-trans-zeta-Carotene + Reduced acceptor + Oxygen <=> all-trans-Neurosporene + 2 H2O + Acceptor (R04798, EC 1.3.5.6). Catalysed by zeta-carotene desaturase: 129306399.
Step 12: all-trans-Neurosporene <=> Lycopene. all-trans-Neurosporene + Reduced acceptor + Oxygen <=> Lycopene + Acceptor + 2 H2O (R04800, EC 1.3.5.6). Catalysed by zeta-carotene desaturase: 129306399.

## Photorespiration (module M00532, complete in this genome)
Step 1: D-Ribulose 1,5-bisphosphate <=> 2-Phosphoglycolate + 3-Phospho-D-glycerate. D-Ribulose 1,5-bisphosphate + Oxygen <=> 3-Phospho-D-glycerate + 2-Phosphoglycolate (R03140, EC 4.1.1.39). Catalysed by ribulose-bisphosphate carboxylase large chain: 129298701, 129298702, rbcL (55764249); ribulose-bisphosphate carboxylase small chain: 129293139, 129293357.
Step 2: 2-Phosphoglycolate <=> Glycolate. 2-Phosphoglycolate + H2O <=> Glycolate + Orthophosphate (R01334, EC 3.1.3.18). Catalysed by phosphoglycolate phosphatase: 129286577, 129288062.
Step 3: Glycolate + Oxygen <=> Glyoxylate + Hydrogen peroxide (R00475, EC 1.1.3.15). Catalysed by (S)-2-hydroxy-acid oxidase: 129288136, 129288139, 129305157, 129315564.
Step 4: Hydrogen peroxide <=> Oxygen. 2 Hydrogen peroxide <=> Oxygen + 2 H2O (R00009, EC 1.11.1.6). Catalysed by catalase: 129286977, 129300030, 129318256.
Step 5: From the product of step 3: Glyoxylate + L-Glutamate <=> 2-Oxoglutarate + Glycine. Glycine + 2-Oxoglutarate <=> Glyoxylate + L-Glutamate (R00372, EC 2.6.1.4, 2.6.1.44). Catalysed by alanine-glyoxylate transaminase / (R)-3-amino-2-methylpropionate-pyruvate transaminase: 129288478, 129291487, 129319895; alanine-glyoxylate transaminase / serine-glyoxylate transaminase / serine-pyruvate transaminase: 129301632, 129318191; glutamate--glyoxylate aminotransferase: 129298615, 129322369.
* Alternative to step 5: Glyoxylate => Glycine. L-Alanine + Glyoxylate <=> Pyruvate + Glycine (R00369, EC 2.6.1.44). Catalysed by alanine-glyoxylate transaminase / (R)-3-amino-2-methylpropionate-pyruvate transaminase: 129288478, 129291487, 129319895; alanine-glyoxylate transaminase / serine-glyoxylate transaminase / serine-pyruvate transaminase: 129301632, 129318191; glutamate--glyoxylate aminotransferase: 129298615, 129322369.
Step 6: Glycine <=> L-Serine. 5,10-Methylenetetrahydrofolate + Glycine + H2O <=> Tetrahydrofolate + L-Serine (R00945, EC 2.1.2.1). Catalysed by glycine hydroxymethyltransferase: 129285832, 129292515, 129294304, 129299159, 129303602, 129305954, 129307721, 129320785, 129322824.
Step 7: L-Serine + Glyoxylate <=> Hydroxypyruvate + Glycine (R00588, EC 2.6.1.45). Catalysed by alanine-glyoxylate transaminase / serine-glyoxylate transaminase / serine-pyruvate transaminase: 129301632, 129318191.
Step 8: Hydroxypyruvate <=> D-Glycerate. D-Glycerate + NAD+ <=> Hydroxypyruvate + NADH + H+ (R01388, EC 1.1.1.29, 1.1.1.81). Catalysed by glycerate dehydrogenase: 129293023; glyoxylate/hydroxypyruvate reductase: 129288867, 129288912, 129289229, 129289230, 129289232, 129289547, 129289550, 129289651, 129291772, 129295469. Alternatively: D-Glycerate + NADP+ <=> Hydroxypyruvate + NADPH + H+ (R01392, EC 1.1.1.79, 1.1.1.81). Catalysed by glyoxylate/hydroxypyruvate reductase: 129288867, 129288912, 129289229, 129289230, 129289232, 129289547, 129289550, 129289651, 129291772, 129295469; glyoxylate/succinic semialdehyde reductase: 129288344, 129290550, 129290592.
Step 9: D-Glycerate <=> 3-Phospho-D-glycerate. ATP + D-Glycerate <=> ADP + 3-Phospho-D-glycerate (R01514, EC 2.7.1.31). Catalysed by D-glycerate 3-kinase: 129290169.
Step 10: From the product of step 7: Glycine <=> Ammonia. Glycine + Tetrahydrofolate + NAD+ <=> 5,10-Methylenetetrahydrofolate + Ammonia + CO2 + NADH + H+ (R01221, EC 1.4.1.27). Catalysed by glycine cleavage system P protein (glycine dehydrogenase): 129302207; dihydrolipoyl dehydrogenase: 129293605, 129307861, 129310030, 129321714; glycine cleavage system T protein (aminomethyltransferase): 129293353; glycine cleavage system H protein: 129286671, 129311602.

## Valine/isoleucine biosynthesis, pyruvate => valine / 2-oxobutanoate => isoleucine (module M00019, complete in this genome)
Step 1: Pyruvate <=> (S)-2-Acetolactate. (S)-2-Acetolactate + CO2 <=> 2 Pyruvate (R00226, EC 2.2.1.6). Catalysed by acetolactate synthase I/II/III large subunit: 129305409, 129306052, 129307706; acetolactate synthase I/III small subunit: 129314937.
Step 2: (S)-2-Acetolactate <=> 3-Hydroxy-3-methyl-2-oxobutanoic acid (R05071, EC 1.1.1.86). Catalysed by ketol-acid reductoisomerase: 129293496, 129293786, 129316058.
Step 3: 3-Hydroxy-3-methyl-2-oxobutanoic acid <=> (R)-2,3-Dihydroxy-3-methylbutanoate. (R)-2,3-Dihydroxy-3-methylbutanoate + NADP+ <=> 3-Hydroxy-3-methyl-2-oxobutanoic acid + NADPH + H+ (R04440, EC 1.1.1.86). Catalysed by ketol-acid reductoisomerase: 129293496, 129293786, 129316058.
* Alternative to steps 2-3: (S)-2-Acetolactate => (R)-2,3-Dihydroxy-3-methylbutanoate. (R)-2,3-Dihydroxy-3-methylbutanoate + NADP+ <=> (S)-2-Acetolactate + NADPH + H+ (R04439, EC 1.1.1.86). Catalysed by ketol-acid reductoisomerase: 129293496, 129293786, 129316058.
Step 4: (R)-2,3-Dihydroxy-3-methylbutanoate <=> 3-Methyl-2-oxobutanoic acid. (R)-2,3-Dihydroxy-3-methylbutanoate <=> 3-Methyl-2-oxobutanoic acid + H2O (R04441, EC 4.2.1.9). Catalysed by dihydroxy-acid dehydratase: 129308626.
Step 5: 3-Methyl-2-oxobutanoic acid <=> L-Valine. L-Valine + 2-Oxoglutarate <=> 3-Methyl-2-oxobutanoic acid + L-Glutamate (R01214, EC 2.6.1.42). Catalysed by branched-chain amino acid aminotransferase: 129284959, 129306670, 129311848, 129318458, 129323065.
Step 6: New starting compound: 2-Oxobutanoate <=> (S)-2-Aceto-2-hydroxybutanoate. Pyruvate + 2-Oxobutanoate <=> (S)-2-Aceto-2-hydroxybutanoate + CO2 (R08648, EC 2.2.1.6). Catalysed by acetolactate synthase I/II/III large subunit: 129305409, 129306052, 129307706; acetolactate synthase I/III small subunit: 129314937.
Step 7: (S)-2-Aceto-2-hydroxybutanoate <=> (R)-3-Hydroxy-3-methyl-2-oxopentanoate (R05069, EC 1.1.1.86). Catalysed by ketol-acid reductoisomerase: 129293496, 129293786, 129316058.
Step 8: (R)-3-Hydroxy-3-methyl-2-oxopentanoate <=> (R)-2,3-Dihydroxy-3-methylpentanoate. (R)-2,3-Dihydroxy-3-methylpentanoate + NADP+ <=> (R)-3-Hydroxy-3-methyl-2-oxopentanoate + NADPH + H+ (R05068, EC 1.1.1.86). Catalysed by ketol-acid reductoisomerase: 129293496, 129293786, 129316058.
Step 9: (R)-2,3-Dihydroxy-3-methylpentanoate <=> (S)-3-Methyl-2-oxopentanoic acid. (R)-2,3-Dihydroxy-3-methylpentanoate <=> (S)-3-Methyl-2-oxopentanoic acid + H2O (R05070, EC 4.2.1.9). Catalysed by dihydroxy-acid dehydratase: 129308626.
Step 10: (S)-3-Methyl-2-oxopentanoic acid <=> L-Isoleucine. L-Isoleucine + 2-Oxoglutarate <=> (S)-3-Methyl-2-oxopentanoic acid + L-Glutamate (R02199, EC 2.6.1.42). Catalysed by branched-chain amino acid aminotransferase: 129284959, 129306670, 129311848, 129318458, 129323065.

## Heme biosynthesis, plants and bacteria, glutamate => heme (module M00121, complete in this genome)
Step 1: L-Glutamate <=> L-Glutamyl-tRNA(Glu). tRNA(Glu) + L-Glutamate + ATP <=> L-Glutamyl-tRNA(Glu) + Diphosphate + AMP (R05578, EC 6.1.1.17). Catalysed by glutamyl-tRNA synthetase: 129290990, 129291241, 129319373.
Step 2: L-Glutamyl-tRNA(Glu) <=> (S)-4-Amino-5-oxopentanoate. L-Glutamyl-tRNA(Glu) + NADPH + H+ <=> (S)-4-Amino-5-oxopentanoate + tRNA(Glu) + NADP+ (R04109, EC 1.2.1.70). Catalysed by glutamyl-tRNA reductase: 129286327, 129303678.
Step 3: (S)-4-Amino-5-oxopentanoate <=> 5-Aminolevulinate. 5-Aminolevulinate <=> (S)-4-Amino-5-oxopentanoate (R02272, EC 5.4.3.8). Catalysed by glutamate-1-semialdehyde 2,1-aminomutase: 129291127, 129300720.
Step 4: 5-Aminolevulinate <=> Porphobilinogen. 2 5-Aminolevulinate <=> Porphobilinogen + 2 H2O (R00036, EC 4.2.1.24). Catalysed by porphobilinogen synthase: 129301975.
Step 5: Porphobilinogen <=> Hydroxymethylbilane. 4 Porphobilinogen + H2O <=> Hydroxymethylbilane + 4 Ammonia (R00084, EC 2.5.1.61). Catalysed by hydroxymethylbilane synthase: 129317193.
Step 6: Hydroxymethylbilane <=> Uroporphyrinogen III. Hydroxymethylbilane <=> Uroporphyrinogen III + H2O (R03165, EC 4.2.1.75). Catalysed by uroporphyrinogen-III synthase: 129318693.
Step 7: Uroporphyrinogen III <=> Coproporphyrinogen III. Uroporphyrinogen III <=> Coproporphyrinogen III + 4 CO2 (R03197, EC 4.1.1.37). Catalysed by uroporphyrinogen decarboxylase: 129296162, 129298358, 129299315, 129313775.
Step 8: Coproporphyrinogen III <=> Protoporphyrinogen IX. Coproporphyrinogen III + Oxygen <=> Protoporphyrinogen IX + 2 CO2 + 2 H2O (R03220, EC 1.3.3.3). Catalysed by coproporphyrinogen III oxidase: 129303745.
Step 9: Protoporphyrinogen IX <=> Protoporphyrin. Protoporphyrinogen IX + 3 Oxygen <=> Protoporphyrin + 3 Hydrogen peroxide (R03222, EC 1.3.3.4). Catalysed by protoporphyrinogen/coproporphyrinogen III oxidase: 129291680, 129304511.
Step 10: Protoporphyrin <=> Heme. Protoporphyrin + Fe2+ <=> Heme + 2 H+ (R00310, EC 4.98.1.1). Catalysed by protoporphyrin/coproporphyrin ferrochelatase: 129301020, 129301161, 129302311, 129307750.

## Phylloquinone biosynthesis, chorismate (+ phytyl-PP) => phylloquinol (module M00932, complete in this genome)
Step 1: Chorismate <=> Isochorismate (R01717, EC 5.4.4.2). Catalysed by menaquinone-specific isochorismate synthase: 129285397; isochorismate synthase / 2-succinyl-5-enolpyruvyl-6-hydroxy-3-cyclohexene-1-carboxylate synthase / 2-succinyl-6-hydroxy-2,4-cyclohexadiene-1-carboxylate synthase / o-succinylbenzoate synthase: 129311079.
Step 2: Isochorismate <=> 2-Succinyl-5-enolpyruvyl-6-hydroxy-3-cyclohexene-1-carboxylate. Isochorismate + 2-Oxoglutarate <=> 2-Succinyl-5-enolpyruvyl-6-hydroxy-3-cyclohexene-1-carboxylate + CO2 (R08165, EC 2.2.1.9). Catalysed by isochorismate synthase / 2-succinyl-5-enolpyruvyl-6-hydroxy-3-cyclohexene-1-carboxylate synthase / 2-succinyl-6-hydroxy-2,4-cyclohexadiene-1-carboxylate synthase / o-succinylbenzoate synthase: 129311079.
Step 3: 2-Succinyl-5-enolpyruvyl-6-hydroxy-3-cyclohexene-1-carboxylate <=> (1R,6R)-6-Hydroxy-2-succinylcyclohexa-2,4-diene-1-carboxylate. 2-Succinyl-5-enolpyruvyl-6-hydroxy-3-cyclohexene-1-carboxylate <=> (1R,6R)-6-Hydroxy-2-succinylcyclohexa-2,4-diene-1-carboxylate + Pyruvate (R08166, EC 4.2.99.20). Catalysed by isochorismate synthase / 2-succinyl-5-enolpyruvyl-6-hydroxy-3-cyclohexene-1-carboxylate synthase / 2-succinyl-6-hydroxy-2,4-cyclohexadiene-1-carboxylate synthase / o-succinylbenzoate synthase: 129311079.
Step 4: (1R,6R)-6-Hydroxy-2-succinylcyclohexa-2,4-diene-1-carboxylate <=> 2-Succinylbenzoate. 2-Succinylbenzoate + H2O <=> (1R,6R)-6-Hydroxy-2-succinylcyclohexa-2,4-diene-1-carboxylate (R04031, EC 4.2.1.113). Catalysed by isochorismate synthase / 2-succinyl-5-enolpyruvyl-6-hydroxy-3-cyclohexene-1-carboxylate synthase / 2-succinyl-6-hydroxy-2,4-cyclohexadiene-1-carboxylate synthase / o-succinylbenzoate synthase: 129311079.
Step 5: 2-Succinylbenzoate <=> 2-Succinylbenzoyl-CoA. ATP + 2-Succinylbenzoate + CoA <=> AMP + Diphosphate + 2-Succinylbenzoyl-CoA (R04030, EC 6.2.1.26). Catalysed by o-succinylbenzoate---CoA ligase: 129291135.
Step 6: 2-Succinylbenzoyl-CoA <=> 1,4-Dihydroxy-2-naphthoyl-CoA. 2-Succinylbenzoyl-CoA <=> 1,4-Dihydroxy-2-naphthoyl-CoA + H2O (R07263, EC 4.1.3.36). Catalysed by naphthoate synthase: 129311386.
Step 7: 1,4-Dihydroxy-2-naphthoyl-CoA <=> 1,4-Dihydroxy-2-naphthoate. 1,4-Dihydroxy-2-naphthoyl-CoA + H2O <=> 1,4-Dihydroxy-2-naphthoate + CoA (R07262, EC 3.1.2.28). Catalysed by 1,4-dihydroxy-2-naphthoyl-CoA hydrolase: 129300592, 129308506, 129316413.
Step 8: 1,4-Dihydroxy-2-naphthoate => 2-Carboxy-1,4-naphthoquinone. Reaction R12254. No gene is listed for this step.
